gimme_rna_output (diCenzo-GC/Tn-Core): Nitrogen metabolism
Organism: an organism or community that the file does not name
4 reactions and 7 genes.
The model file names no subsystems; reactions are grouped by the subsystem or pathway that their identifiers have in BiGG, VMH, KEGG or MetaCyc, so a group may be only a fragment of its pathway.

1. ammonium-hydroxide:NADP+ oxidoreductase (rxn00568_c0), EC 1.6.6.-, 1.7.1.15, 1.7.1.4
   5 H+ + 3 NADH + Nitrite → 2 H2O + 3 NAD + NH3  (cytosol)
   Genes: smb20986 and smb20985 and smb20984
   Note: PROTEIN_ASSOCIATION:(narB and nirD and nirB);PROTEIN_CLASS:1.7.1.4 Closed in the default model.

2. Carbonic acid hydro-lyase (rxn00102_c0), EC 4.2.1.1
   H+ + H2CO3 ⇌ CO2 + H2O  (cytosol)
   Genes: smc04083 or sma0045
   Note: PROTEIN_ASSOCIATION:(cynT or cah);KEGG_RID:R00132;PROTEIN_CLASS:4.2.1.1

3. ammonium-hydroxide:NAD(P)+ oxidoreductase (rxn00569_c0), EC 1.7.1.4
   5 H+ + 3 NADPH + Nitrite → 2 H2O + 3 NADP + NH3  (cytosol)
   Genes: smb20985 or smb20984
   Note: PROTEIN_ASSOCIATION:(nirD or nirB);PROTEIN_CLASS:1.7.1.4 Closed in the default model.

4. Nitrous-oxide:(acceptor) oxidoreductase (NO-forming) (rxn01806_c0), EC 1.7.1.14
   2 H+ + NADH + 2 NO → H2O + NAD + Nitrous oxide  (cytosol)
   Genes: sma1276 or sma1273
   Note: PROTEIN_ASSOCIATION:(norC or norB);KEGG_RID:R02492;PROTEIN_CLASS:1.7.99.7 Closed in the default model.

Genes: smb20986, smb20985, smb20984, smc04083, sma0045, sma1276, sma1273